One subsystem of Generated by homology with MetaCyc database (JunGeng/Microbiota-D3), a genome-scale metabolic model of Turicibacter sanguinis: 5 reactions and 5 genes.

- (S)-4-amino-5-oxopentanoate => 5-aminolevulinate in the system. glutamate-1-semialdehyde aminotransferase;glutamate-1-semialdehyde 2,1-aminomutase (EC 5.4.3.8), encoded by WP_055275882.1.
- 2 5-aminolevulinate => porphobilinogen + H+ + 2 H2O in the system. porphobilinogen synthase (EC 4.2.1.24), encoded by WP_055244643.1.
- 4 porphobilinogen + H2O => 4 ammonium + preuroporphyrinogen in the system. porphobilinogen deaminase;hydroxymethylbilane synthase (EC 2.5.1.61), encoded by WP_055275878.1.
- ATP + L-glutamate + GLT-tRNAs => AMP + Charged-GLT-tRNAs + diphosphate in the system. glutamatemdashtRNA ligase;glutamyl-tRNAGlu synthetase (EC 6.1.1.17), encoded by WP_055243062.1.
- Charged-GLT-tRNAs + NADPH + H+ => GLT-tRNAs + (S)-4-amino-5-oxopentanoate + NADP+ in the system. glutamyl-tRNA reductase (EC 1.2.1.70), encoded by WP_055275884.1.

Subsystem: tetrapyrrole biosynthesis I (from glutamate)